A KEGG organism pathway
Organism: Kineobactrum salinum (Prokaryotes > Bacteria > other Gammaproteobacteria > Kineobactrum) (part 1 of 2)
The steps and any description are KEGG's general ones. This genome's genes are matched to them by orthology.

## Reaction sequence 1
Step 1: L-Aspartate <=> 4-Phospho-L-aspartate. ATP + L-Aspartate <=> ADP + 4-Phospho-L-aspartate (R00480, EC 2.7.2.4). Catalysed by aspartate kinase: G3T16_02940, G3T16_14770, G3T16_17805.
Step 2: 4-Phospho-L-aspartate <=> L-Aspartate 4-semialdehyde. L-Aspartate 4-semialdehyde + Orthophosphate + NADP+ <=> 4-Phospho-L-aspartate + NADPH + H+ (R02291, EC 1.2.1.11). Catalysed by aspartate-semialdehyde dehydrogenase: G3T16_19590.
Step 3: L-Aspartate 4-semialdehyde <=> L-2,4-Diaminobutanoate. L-Glutamate + L-Aspartate 4-semialdehyde <=> 2-Oxoglutarate + L-2,4-Diaminobutanoate (R06977, EC 2.6.1.76). Catalysed by diaminobutyrate-2-oxoglutarate transaminase: ectB (G3T16_02950).
Step 4: L-2,4-Diaminobutanoate <=> N(gamma)-Acetyldiaminobutyrate. L-2,4-Diaminobutanoate + Acetyl-CoA <=> N(gamma)-Acetyldiaminobutyrate + CoA (R06978, EC 2.3.1.178). Catalysed by L-2,4-diaminobutyric acid acetyltransferase: ectA (G3T16_02955).
Step 5: N(gamma)-Acetyldiaminobutyrate <=> Ectoine. N(gamma)-Acetyldiaminobutyrate <=> H2O + Ectoine (R06979, EC 4.2.1.108). Catalysed by L-ectoine synthase: G3T16_02945.

## Reaction sequence 2
Step 1: beta-D-Glucose 6-phosphate <=> D-Glucono-1,5-lactone 6-phosphate. beta-D-Glucose 6-phosphate + NADP+ <=> D-Glucono-1,5-lactone 6-phosphate + NADPH + H+ (R02736, EC 1.1.1.363, 1.1.1.49). Catalysed by glucose-6-phosphate 1-dehydrogenase: zwf (G3T16_08390). Alternatively: beta-D-Glucose 6-phosphate + NAD+ <=> D-Glucono-1,5-lactone 6-phosphate + NADH + H+ (R10907, EC 1.1.1.363). Catalysed by glucose-6-phosphate 1-dehydrogenase: zwf.
Step 2: D-Glucono-1,5-lactone 6-phosphate <=> 6-Phospho-D-gluconate. D-Glucono-1,5-lactone 6-phosphate + H2O <=> 6-Phospho-D-gluconate (R02035, EC 3.1.1.31). Catalysed by 6-phosphogluconolactonase: pgl (G3T16_08395).
Step 3: 6-Phospho-D-gluconate <=> D-Ribulose 5-phosphate. 6-Phospho-D-gluconate + NADP+ <=> D-Ribulose 5-phosphate + CO2 + NADPH + H+ (R01528, EC 1.1.1.44). Catalysed by 6-phosphogluconate dehydrogenase: gnd (G3T16_20430). Alternatively: 6-Phospho-D-gluconate + NAD+ <=> D-Ribulose 5-phosphate + CO2 + NADH + H+ (R10221, EC 1.1.1.343). Catalysed by 6-phosphogluconate dehydrogenase: gnd.

## Reaction sequence 3
Step 1: D-Fructose 6-phosphate + D-Glyceraldehyde 3-phosphate <=> D-Erythrose 4-phosphate + D-Xylulose 5-phosphate (R01067, EC 2.2.1.1). Catalysed by transketolase: tkt (G3T16_08920).
Step 2: D-Erythrose 4-phosphate + D-Fructose 6-phosphate <=> Sedoheptulose 7-phosphate + D-Glyceraldehyde 3-phosphate. Sedoheptulose 7-phosphate + D-Glyceraldehyde 3-phosphate <=> D-Erythrose 4-phosphate + D-Fructose 6-phosphate (R08575, EC 2.2.1.2). Catalysed by transaldolase: tal (G3T16_00765).
Step 3: Sedoheptulose 7-phosphate + D-Glyceraldehyde 3-phosphate <=> D-Ribose 5-phosphate + D-Xylulose 5-phosphate (R01641, EC 2.2.1.1). Catalysed by transketolase: tkt.
Step 4: D-Xylulose 5-phosphate <=> D-Ribulose 5-phosphate. D-Ribulose 5-phosphate <=> D-Xylulose 5-phosphate (R01529, EC 5.1.3.1). Catalysed by ribulose-phosphate 3-epimerase: rpe (G3T16_11705).
Step 5: D-Ribulose 5-phosphate <=> D-Ribose 5-phosphate. D-Ribose 5-phosphate <=> D-Ribulose 5-phosphate (R01056, EC 5.3.1.6). Catalysed by ribose 5-phosphate isomerase A: rpiA (G3T16_08820).

## Reaction sequence 4
Step 1: beta-D-Glucose 6-phosphate <=> D-Glucono-1,5-lactone 6-phosphate. Reaction R02736 (zwf), as in step 1 of reaction sequence 2.
Step 2: D-Glucono-1,5-lactone 6-phosphate <=> 6-Phospho-D-gluconate. Reaction R02035 (pgl), as in step 2 of reaction sequence 2.
Step 3: 6-Phospho-D-gluconate <=> 2-Dehydro-3-deoxy-6-phospho-D-gluconate. 6-Phospho-D-gluconate <=> 2-Dehydro-3-deoxy-6-phospho-D-gluconate + H2O (R02036, EC 4.2.1.12). Catalysed by phosphogluconate dehydratase: G3T16_08400.
Step 4: 2-Dehydro-3-deoxy-6-phospho-D-gluconate <=> D-Glyceraldehyde 3-phosphate + Pyruvate (R05605, EC 4.1.2.14). Catalysed by 2-dehydro-3-deoxyphosphogluconate aldolase / (4S)-4-hydroxy-2-oxoglutarate aldolase: eda (G3T16_01305).

## Reaction sequence 5 (genes listed for only part of it)
Step 1: Acetyl-CoA <=> Pyruvate. 2 Reduced ferredoxin + Acetyl-CoA + CO2 + 2 H+ <=> 2 Oxidized ferredoxin + Pyruvate + CoA (R01196, EC 1.2.7.11). Catalysed by 2-oxoglutarate/2-oxoacid ferredoxin oxidoreductase subunit alpha: G3T16_02250; 2-oxoglutarate/2-oxoacid ferredoxin oxidoreductase subunit beta: G3T16_02245.
Step 2: Pyruvate <=> Phosphoenolpyruvate. ATP + Pyruvate + H2O <=> AMP + Phosphoenolpyruvate + Orthophosphate (R00199, EC 2.7.9.2). Catalysed by pyruvate, water dikinase: ppsA (G3T16_01040). Alternatively: ATP + Pyruvate + Orthophosphate <=> AMP + Phosphoenolpyruvate + Diphosphate (R00206, EC 2.7.9.1). Catalysed by pyruvate, orthophosphate dikinase: G3T16_19545.
Step 3: Phosphoenolpyruvate <=> Oxaloacetate. Orthophosphate + Oxaloacetate <=> H2O + Phosphoenolpyruvate + CO2 (R00345, EC 4.1.1.31). Catalysed by phosphoenolpyruvate carboxylase: ppc (G3T16_01290).
Step 4: Oxaloacetate <=> (S)-Malate. Reaction R00342. No gene is listed for this step.
Step 5: (S)-Malate <=> Fumarate. (S)-Malate <=> Fumarate + H2O (R01082, EC 4.2.1.2). Catalysed by fumarate hydratase, class I: G3T16_13890; fumarate hydratase, class II: G3T16_04495.
Step 6: Fumarate <=> Succinate. Quinone + Succinate <=> Hydroquinone + Fumarate (R02164, EC 1.3.5.1). Catalysed by succinate dehydrogenase flavoprotein subunit: G3T16_02175; succinate dehydrogenase iron-sulfur subunit: G3T16_02170, G3T16_14860, G3T16_15185; succinate dehydrogenase cytochrome b subunit: sdhC (G3T16_02185); succinate dehydrogenase membrane anchor subunit: sdhD (G3T16_02180).
Step 7: Succinate <=> Succinyl-CoA. ATP + Succinate + CoA <=> ADP + Orthophosphate + Succinyl-CoA (R00405, EC 6.2.1.5). Catalysed by succinyl-CoA synthetase alpha subunit: sucD (G3T16_02145); succinyl-CoA synthetase beta subunit: sucC (G3T16_02150).
Step 8: Succinyl-CoA <=> 2-Oxoglutarate. 2 Reduced ferredoxin + Succinyl-CoA + CO2 + 2 H+ <=> 2 Oxidized ferredoxin + 2-Oxoglutarate + CoA (R01197, EC 1.2.7.11, 1.2.7.3). Catalysed by 2-oxoglutarate/2-oxoacid ferredoxin oxidoreductase subunit alpha: G3T16_02250; 2-oxoglutarate/2-oxoacid ferredoxin oxidoreductase subunit beta: G3T16_02245.
Step 9: 2-Oxoglutarate <=> Isocitrate. Isocitrate + NADP+ <=> 2-Oxoglutarate + CO2 + NADPH + H+ (R00267, EC 1.1.1.42). Catalysed by isocitrate dehydrogenase: icd (G3T16_00145).
Step 10: Isocitrate <=> cis-Aconitate. Isocitrate <=> cis-Aconitate + H2O (R01900, EC 4.2.1.3). Catalysed by aconitate hydratase 2 / 2-methylisocitrate dehydratase: acnB (G3T16_19705).
Step 11: cis-Aconitate <=> Citrate. Citrate <=> cis-Aconitate + H2O (R01325, EC 4.2.1.3). Catalysed by aconitate hydratase 2 / 2-methylisocitrate dehydratase: acnB.
Step 12: Citrate <=> (3S)-Citryl-CoA. Reaction R01322. No gene is listed for this step.
Step 13: (3S)-Citryl-CoA <=> Oxaloacetate + Acetyl-CoA. Reaction R00354. No gene is listed for this step.

## Reaction sequence 6 (genes listed for only part of it)
Step 1: CO2 + D-Ribulose 1,5-bisphosphate <=> 3-Phospho-D-glycerate. Reaction R00024. No gene is listed for this step.
Step 2: 3-Phospho-D-glycerate <=> 3-Phospho-D-glyceroyl phosphate. ATP + 3-Phospho-D-glycerate <=> ADP + 3-Phospho-D-glyceroyl phosphate (R01512, EC 2.7.2.3). Catalysed by phosphoglycerate kinase: G3T16_08910.
Step 3: 3-Phospho-D-glyceroyl phosphate <=> D-Glyceraldehyde 3-phosphate. D-Glyceraldehyde 3-phosphate + Orthophosphate + NAD+ <=> 3-Phospho-D-glyceroyl phosphate + NADH + H+ (R01061, EC 1.2.1.12). Catalysed by glyceraldehyde 3-phosphate dehydrogenase (phosphorylating): gap (G3T16_01295), G3T16_01300, G3T16_20080.
Step 4: D-Glyceraldehyde 3-phosphate <=> Glycerone phosphate (R01015, EC 5.3.1.1). Catalysed by triosephosphate isomerase (TIM): G3T16_05975.
Step 5: D-Glyceraldehyde 3-phosphate + Glycerone phosphate <=> D-Fructose 1,6-bisphosphate. D-Fructose 1,6-bisphosphate <=> Glycerone phosphate + D-Glyceraldehyde 3-phosphate (R01068, EC 4.1.2.13). Catalysed by fructose-bisphosphate aldolase, class II: G3T16_08905.
Step 6: D-Fructose 1,6-bisphosphate <=> D-Fructose 6-phosphate. Reaction R00762. No gene is listed for this step.
Step 7: D-Fructose 6-phosphate + D-Glyceraldehyde 3-phosphate <=> D-Erythrose 4-phosphate + D-Xylulose 5-phosphate. Reaction R01067 (tkt), as in step 1 of reaction sequence 3.
Step 8: D-Erythrose 4-phosphate + Glycerone phosphate <=> Sedoheptulose 1,7-bisphosphate. Sedoheptulose 1,7-bisphosphate <=> Glycerone phosphate + D-Erythrose 4-phosphate (R01829, EC 4.1.2.13). Catalysed by fructose-bisphosphate aldolase, class II: G3T16_08905.
Step 9: From the product of step 7: D-Erythrose 4-phosphate + D-Fructose 6-phosphate <=> Sedoheptulose 7-phosphate + D-Glyceraldehyde 3-phosphate. Reaction R08575 (tal), as in step 2 of reaction sequence 3.
Step 10: From the product of step 8: Sedoheptulose 1,7-bisphosphate <=> Sedoheptulose 7-phosphate. Reaction R01845. No gene is listed for this step.
Step 11: Sedoheptulose 7-phosphate + D-Glyceraldehyde 3-phosphate <=> D-Ribose 5-phosphate + D-Xylulose 5-phosphate. Reaction R01641 (tkt), as in step 3 of reaction sequence 3.
Step 12: D-Ribose 5-phosphate <=> D-Ribulose 5-phosphate. Reaction R01056 (rpiA), as in step 5 of reaction sequence 3.
Step 13: From the product of step 11: D-Xylulose 5-phosphate <=> D-Ribulose 5-phosphate. Reaction R01529 (rpe), as in step 4 of reaction sequence 3.
Step 14: D-Ribulose 5-phosphate <=> D-Ribulose 1,5-bisphosphate. Reaction R01523. No gene is listed for this step.

## Reaction sequence 7
Step 1: Phenylacetic acid <=> Phenylacetyl-CoA. ATP + Phenylacetic acid + CoA <=> AMP + Diphosphate + Phenylacetyl-CoA (R02539, EC 6.2.1.30). Catalysed by phenylacetate-CoA ligase: G3T16_06490.
Step 2: Phenylacetyl-CoA <=> 2-(1,2-Epoxy-1,2-dihydrophenyl)acetyl-CoA. Phenylacetyl-CoA + Oxygen + NADPH + H+ <=> 2-(1,2-Epoxy-1,2-dihydrophenyl)acetyl-CoA + H2O + NADP+ (R09838, EC 1.14.13.149). Catalysed by ring-1,2-phenylacetyl-CoA epoxidase subunit PaaA: paaA (G3T16_16645); ring-1,2-phenylacetyl-CoA epoxidase subunit PaaB: paaB (G3T16_16650); ring-1,2-phenylacetyl-CoA epoxidase subunit PaaC: paaC (G3T16_16655); ring-1,2-phenylacetyl-CoA epoxidase subunit PaaE: paaK (G3T16_16665).
Step 3: 2-(1,2-Epoxy-1,2-dihydrophenyl)acetyl-CoA <=> 2-Oxepin-2(3H)-ylideneacetyl-CoA (R09837, EC 5.3.3.18). Catalysed by 2-(1,2-epoxy-1,2-dihydrophenyl)acetyl-CoA isomerase: G3T16_08570, G3T16_16500.
Step 4: 2-Oxepin-2(3H)-ylideneacetyl-CoA <=> 3-Oxo-5,6-dehydrosuberyl-CoA semialdehyde. 2-Oxepin-2(3H)-ylideneacetyl-CoA + H2O <=> 3-Oxo-5,6-dehydrosuberyl-CoA semialdehyde (R09836, EC 3.3.2.12). Catalysed by oxepin-CoA hydrolase / 3-oxo-5,6-dehydrosuberyl-CoA semialdehyde dehydrogenase: paaZ (G3T16_16625).
Step 5: 3-Oxo-5,6-dehydrosuberyl-CoA semialdehyde <=> 3-Oxo-5,6-dehydrosuberyl-CoA. 3-Oxo-5,6-dehydrosuberyl-CoA semialdehyde + NADP+ + H2O <=> 3-Oxo-5,6-dehydrosuberyl-CoA + NADPH + H+ (R09820, EC 1.2.1.91). Catalysed by oxepin-CoA hydrolase / 3-oxo-5,6-dehydrosuberyl-CoA semialdehyde dehydrogenase: paaZ.
Step 6: 3-Oxo-5,6-dehydrosuberyl-CoA <=> 5-Carboxy-2-pentenoyl-CoA. 3-Oxo-5,6-dehydrosuberyl-CoA + CoA <=> 5-Carboxy-2-pentenoyl-CoA + Acetyl-CoA (R09839, EC 2.3.1.223). Catalysed by 2-(1,2-epoxy-1,2-dihydrophenyl)acetyl-CoA isomerase: G3T16_08570, G3T16_16500.
Step 7: 5-Carboxy-2-pentenoyl-CoA <=> (3S)-3-Hydroxyadipyl-CoA. 5-Carboxy-2-pentenoyl-CoA + H2O <=> (3S)-3-Hydroxyadipyl-CoA (R06942, EC 4.2.1.17). Catalysed by 3-hydroxyacyl-CoA dehydrogenase / enoyl-CoA hydratase / 3-hydroxybutyryl-CoA epimerase: G3T16_01940; 3-hydroxyacyl-CoA dehydrogenase / enoyl-CoA hydratase / 3-hydroxybutyryl-CoA epimerase / enoyl-CoA isomerase: fadB (G3T16_07190).
Step 8: (3S)-3-Hydroxyadipyl-CoA <=> 3-Oxoadipyl-CoA. (3S)-3-Hydroxyadipyl-CoA + NAD+ <=> 3-Oxoadipyl-CoA + NADH + H+ (R06941, EC 1.1.1.157, 1.1.1.35). Catalysed by 3-hydroxybutyryl-CoA dehydrogenase: G3T16_14955; 3-hydroxyacyl-CoA dehydrogenase / enoyl-CoA hydratase / 3-hydroxybutyryl-CoA epimerase: G3T16_01940; 3-hydroxyacyl-CoA dehydrogenase / enoyl-CoA hydratase / 3-hydroxybutyryl-CoA epimerase / enoyl-CoA isomerase: fadB.
Step 9: 3-Oxoadipyl-CoA <=> Succinyl-CoA. Succinyl-CoA + Acetyl-CoA <=> CoA + 3-Oxoadipyl-CoA (R00829, EC 2.3.1.16, 2.3.1.174). Catalysed by acetyl-CoA acyltransferase: fadA (G3T16_07195); 3-oxoadipyl-CoA thiolase: pcaF (G3T16_16640).

## Reaction sequence 8 (genes listed for only part of it)
Step 1: 5-Amino-6-(1-D-ribitylamino)uracil <=> 5-Amino-5-(4-hydroxybenzyl)-6-(D-ribitylimino)-5,6-dihydrouracil. 5-Amino-6-(1-D-ribitylamino)uracil + L-Tyrosine + S-Adenosyl-L-methionine <=> 5-Amino-5-(4-hydroxybenzyl)-6-(D-ribitylimino)-5,6-dihydrouracil + Iminoglycine + L-Methionine + 5'-Deoxyadenosine (R12161, EC 2.5.1.147). Catalysed by FO synthase: cofH (G3T16_02855).
Step 2: 5-Amino-5-(4-hydroxybenzyl)-6-(D-ribitylimino)-5,6-dihydrouracil <=> 7,8-Didemethyl-8-hydroxy-5-deazariboflavin. 5-Amino-5-(4-hydroxybenzyl)-6-(D-ribitylimino)-5,6-dihydrouracil + S-Adenosyl-L-methionine <=> 7,8-Didemethyl-8-hydroxy-5-deazariboflavin + Ammonia + L-Methionine + 5'-Deoxyadenosine (R12162, EC 4.3.1.32). Catalysed by FO synthase: cofH.
Step 3: New starting compound: (2S)-2-Phospholactate <=> (2S)-Lactyl-2-diphospho-5'-guanosine. Reaction R09397. No gene is listed for this step.
Step 4: (2S)-Lactyl-2-diphospho-5'-guanosine + 7,8-Didemethyl-8-hydroxy-5-deazariboflavin <=> Coenzyme F420-0. 7,8-Didemethyl-8-hydroxy-5-deazariboflavin + (2S)-Lactyl-2-diphospho-5'-guanosine <=> Coenzyme F420-0 + GMP (R09398, EC 2.7.8.28). Catalysed by LPPG:FO 2-phospho-L-lactate transferase: G3T16_02860.
Step 5: Coenzyme F420-0 <=> Coenzyme F420-1. Coenzyme F420-0 + GTP + L-Glutamate <=> Coenzyme F420-1 + GDP + Orthophosphate (R09399, EC 6.3.2.31). Catalysed by coenzyme F420-0:L-glutamate ligase / coenzyme F420-1:gamma-L-glutamate ligase: cofE (G3T16_02865).
Step 6: Coenzyme F420-1 <=> Coenzyme F420. Coenzyme F420-1 + GTP + L-Glutamate <=> Coenzyme F420 + GDP + Orthophosphate (R09400, EC 6.3.2.34). Catalysed by coenzyme F420-0:L-glutamate ligase / coenzyme F420-1:gamma-L-glutamate ligase: cofE.

## Reaction sequence 9 (genes listed for only part of it)
Step 1: Nitrate <=> Nitrite. Nitrite + Acceptor + H2O <=> Nitrate + Reduced acceptor (R00798, EC 1.7.99.-). Catalysed by assimilatory nitrate reductase catalytic subunit: G3T16_10295.
Step 2: Nitrite <=> Nitric oxide. Nitric oxide + H2O + Ferricytochrome c <=> Nitrite + Ferrocytochrome c + H+ (R00783, EC 1.7.2.1). Catalysed by nitrite reductase (NO-forming): G3T16_15225. Alternatively: Nitric oxide + H2O + Oxidized azurin <=> Nitrite + Reduced azurin + H+ (R00785, EC 1.7.2.1). Catalysed by nitrite reductase (NO-forming): G3T16_15225.
Step 3: Nitric oxide <=> Nitrous oxide. 2 Nitric oxide + 2 Ferrocytochrome c + 2 H+ <=> Nitrous oxide + 2 Ferricytochrome c + H2O (R00294, EC 1.7.2.5). Catalysed by nitric oxide reductase subunit C: G3T16_00345; nitric oxide reductase subunit B: G3T16_00350.
Step 4: Nitrous oxide <=> Nitrogen. Reaction R02804. No gene is listed for this step.

## Reaction sequence 10
Step 1: Nitrate <=> Nitrite. Reaction R00798 (G3T16_10295), as in step 1 of reaction sequence 9.
Step 2: Nitrite <=> Ammonia. Ammonia + 3 NAD+ + 2 H2O <=> Nitrite + 3 NADH + 3 H+ (R00787, EC 1.7.1.15, 1.7.1.4). Catalysed by nitrite reductase (NADH) large subunit: nirB (G3T16_10305); nitrite reductase (NADH) small subunit: nirD (G3T16_10300); nitrite reductase [NAD(P)H] large subunit: G3T16_10310. Alternatively: Ammonia + 3 NADP+ + 2 H2O <=> Nitrite + 3 NADPH + 3 H+ (R00789, EC 1.7.1.4). Catalysed by nitrite reductase [NAD(P)H] large subunit: G3T16_10310.

## Reaction sequence 11 (genes listed for only part of it)
Step 1: S,S-Dimethyl-beta-propiothetin <=> 3-(Methylthio)propanoate. Reaction R10333. No gene is listed for this step.
Step 2: 3-(Methylthio)propanoate <=> 3-(Methylthio)propanoyl-CoA. ATP + 3-(Methylthio)propanoate + CoA <=> AMP + Diphosphate + 3-(Methylthio)propanoyl-CoA (R10820, EC 6.2.1.44). Catalysed by 3-(methylthio)propionyl---CoA ligase: G3T16_09615, G3T16_13740.
Step 3: 3-(Methylthio)propanoyl-CoA <=> 3-(Methylthio)acryloyl-CoA. 3-(Methylthio)propanoyl-CoA + Acceptor <=> 3-(Methylthio)acryloyl-CoA + Reduced acceptor (R11130, EC 1.3.99.41). Catalysed by 3-(methylsulfanyl)propanoyl-CoA dehydrogenase: G3T16_10960, G3T16_15780.
Step 4: 3-(Methylthio)acryloyl-CoA <=> Methanethiol + Acetaldehyde. Reaction R10936. No gene is listed for this step.

## Further reactions
* Acetyl-CoA <=> Malonyl-CoA. ATP + Acetyl-CoA + HCO3- <=> ADP + Orthophosphate + Malonyl-CoA (R00742, EC 6.4.1.2). Catalysed by acetyl-CoA carboxylase, biotin carboxylase subunit: accC (G3T16_11780); acetyl-CoA carboxylase carboxyl transferase subunit beta: G3T16_19625; acetyl-CoA carboxylase biotin carboxyl carrier protein: G3T16_11785.
* 3-Hydroxypropionyl-CoA <=> Propenoyl-CoA. 3-Hydroxypropionyl-CoA <=> Propenoyl-CoA + H2O (R03045, EC 4.2.1.17). Catalysed by 3-hydroxyacyl-CoA dehydrogenase / enoyl-CoA hydratase / 3-hydroxybutyryl-CoA epimerase: G3T16_01940; 3-hydroxyacyl-CoA dehydrogenase / enoyl-CoA hydratase / 3-hydroxybutyryl-CoA epimerase / enoyl-CoA isomerase: fadB.
* Crotonoyl-CoA <=> (S)-3-Hydroxybutanoyl-CoA. (S)-3-Hydroxybutanoyl-CoA <=> Crotonoyl-CoA + H2O (R03026, EC 4.2.1.17). Catalysed by 3-hydroxyacyl-CoA dehydrogenase / enoyl-CoA hydratase / 3-hydroxybutyryl-CoA epimerase: G3T16_01940; 3-hydroxyacyl-CoA dehydrogenase / enoyl-CoA hydratase / 3-hydroxybutyryl-CoA epimerase / enoyl-CoA isomerase: fadB.
* (S)-3-Hydroxybutanoyl-CoA <=> Acetoacetyl-CoA. (S)-3-Hydroxybutanoyl-CoA + NAD+ <=> Acetoacetyl-CoA + NADH + H+ (R01975, EC 1.1.1.35). Catalysed by 3-hydroxyacyl-CoA dehydrogenase / enoyl-CoA hydratase / 3-hydroxybutyryl-CoA epimerase: G3T16_01940; 3-hydroxyacyl-CoA dehydrogenase / enoyl-CoA hydratase / 3-hydroxybutyryl-CoA epimerase / enoyl-CoA isomerase: fadB.
* Acetoacetyl-CoA <=> Acetyl-CoA. 2 Acetyl-CoA <=> CoA + Acetoacetyl-CoA (R00238, EC 2.3.1.16, 2.3.1.9). Catalysed by acetyl-CoA C-acetyltransferase: G3T16_06045, G3T16_18545, G3T16_19460; acetyl-CoA acyltransferase: fadA.
* 2-Hydroxymuconate <=> gamma-Oxalocrotonate (R03966, EC 5.3.2.6). Catalysed by 4-oxalocrotonate tautomerase: G3T16_05400.
* gamma-Oxalocrotonate <=> 2-Hydroxy-2,4-pentadienoate. gamma-Oxalocrotonate <=> 2-Hydroxy-2,4-pentadienoate + CO2 (R02602, EC 4.1.1.77). Catalysed by 2-oxo-3-hexenedioate decarboxylase: G3T16_05370.
* 4-Hydroxy-2-oxopentanoate <=> Pyruvate + Acetaldehyde. Acetaldehyde + Pyruvate <=> 4-Hydroxy-2-oxopentanoate (R00750, EC 4.1.3.39). Catalysed by 4-hydroxy 2-oxovalerate aldolase: dmpG (G3T16_05375).
* Acetaldehyde <=> Acetyl-CoA. Acetaldehyde + CoA + NAD+ <=> Acetyl-CoA + NADH + H+ (R00228, EC 1.2.1.10). Catalysed by acetaldehyde dehydrogenase: G3T16_05380.
* 2-Hydroxy-5-methyl-cis,cis-muconate <=> 2-Oxo-5-methyl-cis-muconate (R05389, EC 5.3.2.6). Catalysed by 4-oxalocrotonate tautomerase: G3T16_05400.
* 2-Oxo-5-methyl-cis-muconate <=> 2-Hydroxy-cis-hex-2,4-dienoate. 2-Oxo-5-methyl-cis-muconate <=> 2-Hydroxy-cis-hex-2,4-dienoate + CO2 (R05374, EC 4.1.1.77). Catalysed by 2-oxo-3-hexenedioate decarboxylase: G3T16_05370.
* (R)-3-Hydroxybutanoyl-CoA <=> Crotonoyl-CoA. (R)-3-Hydroxybutanoyl-CoA <=> Crotonoyl-CoA + H2O (R03027, EC 4.2.1.55). Catalysed by 3-hydroxybutyryl-CoA dehydratase: G3T16_00815.
* Oxaloacetate + Acetyl-CoA <=> Citrate. Citrate + CoA <=> Acetyl-CoA + H2O + Oxaloacetate (R00351, EC 2.3.3.1). Catalysed by citrate synthase: gltA (G3T16_02190).
* Isocitrate <=> Oxalosuccinate. Isocitrate + NADP+ <=> Oxalosuccinate + NADPH + H+ (R01899, EC 1.1.1.42). Catalysed by isocitrate dehydrogenase: icd.
* Oxalosuccinate <=> 2-Oxoglutarate. Oxalosuccinate <=> 2-Oxoglutarate + CO2 (R00268, EC 1.1.1.42). Catalysed by isocitrate dehydrogenase: icd.
* 2-Oxoglutarate <=> L-Glutamate. L-Glutamate + NADP+ + H2O <=> 2-Oxoglutarate + Ammonia + NADPH + H+ (R00248, EC 1.4.1.13, 1.4.1.4). Catalysed by glutamate dehydrogenase (NADP+): gdhA (G3T16_13420); glutamate synthase (NADPH) large chain: gltB (G3T16_10885); glutamate synthase (NADPH) small chain: G3T16_10890.
* Glutarate <=> Glutaryl-CoA. Glutarate + Succinyl-CoA <=> Glutaryl-CoA + Succinate (R13035, EC 2.8.3.-). Catalysed by glutaryl-CoA transferase: G3T16_08185.
* Glutaryl-CoA <=> Crotonoyl-CoA. Glutaryl-CoA + Electron-transferring flavoprotein <=> Crotonoyl-CoA + Reduced electron-transferring flavoprotein + CO2 (R02488, EC 1.3.8.6). Catalysed by glutaryl-CoA dehydrogenase: G3T16_08190.
* L-Lysine <=> D-Lysine (R00460, EC 5.1.1.10). Catalysed by amino-acid racemase: G3T16_03060.
* Glycine <=> L-Serine. 5,10-Methylenetetrahydrofolate + Glycine + H2O <=> Tetrahydrofolate + L-Serine (R00945, EC 2.1.2.1). Catalysed by glycine hydroxymethyltransferase: G3T16_12710.
* Hydroxypyruvate <=> D-Glycerate. D-Glycerate + NAD+ <=> Hydroxypyruvate + NADH + H+ (R01388, EC 1.1.1.26). Catalysed by glyoxylate reductase: G3T16_02505, G3T16_08520.
* trans-Cinnamate <=> cis-3-(3-Carboxyethenyl)-3,5-cyclohexadiene-1,2-diol. trans-Cinnamate + Oxygen + NADH + H+ <=> cis-3-(3-Carboxyethenyl)-3,5-cyclohexadiene-1,2-diol + NAD+ (R06783, EC 1.14.12.19). Catalysed by 3-phenylpropionate/trans-cinnamate dioxygenase ferredoxin reductase component: G3T16_05315.
* trans-3-Hydroxycinnamate <=> trans-2,3-Dihydroxycinnamate. trans-3-Hydroxycinnamate + Oxygen + NADH + H+ <=> trans-2,3-Dihydroxycinnamate + H2O + NAD+ (R06787, EC 1.14.13.127). Catalysed by 3-(3-hydroxy-phenyl)propionate hydroxylase: G3T16_03220, G3T16_05045.
* Benzoate <=> (1R,6S)-1,6-Dihydroxycyclohexa-2,4-diene-1-carboxylate. Benzoate + NADH + H+ + Oxygen <=> (1R,6S)-1,6-Dihydroxycyclohexa-2,4-diene-1-carboxylate + NAD+ (R05621, EC 1.14.12.10). Catalysed by benzoate/toluate 1,2-dioxygenase subunit beta: G3T16_03055, G3T16_05500.
* Toluate <=> cis-1,2-Dihydroxy-4-methylcyclohexa-3,5-diene-1-carboxylate. Toluate + Oxygen + NADH + H+ <=> cis-1,2-Dihydroxy-4-methylcyclohexa-3,5-diene-1-carboxylate + NAD+ (R05290, EC 1.14.12.-). Catalysed by benzoate/toluate 1,2-dioxygenase subunit beta: G3T16_03055, G3T16_05500.
* o-Toluate <=> 1,2-Dihydroxy-6-methylcyclohexa-3,5-dienecarboxylate. o-Toluate + Oxygen + NADH + H+ <=> 1,2-Dihydroxy-6-methylcyclohexa-3,5-dienecarboxylate + NAD+ (R05428, EC 1.14.12.-). Catalysed by benzoate/toluate 1,2-dioxygenase subunit beta: G3T16_03055, G3T16_05500.
* m-Methylbenzoate <=> 1,6-Dihydroxy-5-methylcyclohexa-2,4-dienecarboxylate. m-Methylbenzoate + NADH + Oxygen + H+ <=> 1,6-Dihydroxy-5-methylcyclohexa-2,4-dienecarboxylate + NAD+ (R05665, EC 1.14.12.-). Catalysed by benzoate/toluate 1,2-dioxygenase subunit beta: G3T16_03055, G3T16_05500.
* 5,10-Methylenetetrahydromethanopterin <=> 5-Methyl-5,6,7,8-tetrahydromethanopterin. 5,10-Methylenetetrahydromethanopterin + Reduced coenzyme F420 <=> 5-Methyl-5,6,7,8-tetrahydromethanopterin + Coenzyme F420 (R04464, EC 1.5.98.2). Catalysed by 5,10-methylenetetrahydromethanopterin reductase: G3T16_19900.
* Acetate <=> Acetyl phosphate. ATP + Acetate <=> ADP + Acetyl phosphate (R00315, EC 2.7.2.1). Catalysed by acetate kinase: G3T16_10680.
* Acetate <=> Acetyl-CoA. ATP + Acetate + CoA <=> AMP + Diphosphate + Acetyl-CoA (R00235, EC 6.2.1.1). Catalysed by acetyl-CoA synthetase: acs (G3T16_05180), G3T16_08975, G3T16_16850.
* 10-Formyltetrahydrofolate <=> 5,10-Methenyltetrahydrofolate. 5,10-Methenyltetrahydrofolate + H2O <=> 10-Formyltetrahydrofolate + H+ (R01655, EC 3.5.4.9). Catalysed by methylenetetrahydrofolate dehydrogenase (NADP+) / methenyltetrahydrofolate cyclohydrolase: folD (G3T16_17950), folD (G3T16_19875).
* 5,10-Methenyltetrahydrofolate <=> 5,10-Methylenetetrahydrofolate. 5,10-Methylenetetrahydrofolate + NADP+ <=> 5,10-Methenyltetrahydrofolate + NADPH (R01220, EC 1.5.1.5). Catalysed by methylenetetrahydrofolate dehydrogenase (NADP+) / methenyltetrahydrofolate cyclohydrolase: folD.
* 5,10-Methylenetetrahydrofolate <=> 5-Methyltetrahydrofolate. 5-Methyltetrahydrofolate + NAD+ <=> 5,10-Methylenetetrahydrofolate + NADH + H+ (R07168, EC 1.5.1.54). Catalysed by methylenetetrahydrofolate reductase (NADH): metF (G3T16_09010).
* 2-Hydroxy-5-carboxymethylmuconate semialdehyde <=> 5-Carboxymethyl-2-hydroxymuconate. 2-Hydroxy-5-carboxymethylmuconate semialdehyde + NAD+ + H2O <=> 5-Carboxymethyl-2-hydroxymuconate + NADH + H+ (R04418, EC 1.2.1.60). Catalysed by 5-carboxymethyl-2-hydroxymuconic-semialdehyde dehydrogenase: hpaE (G3T16_11060).
* 5-Carboxymethyl-2-hydroxymuconate <=> 5-Carboxy-2-oxohept-3-enedioate (R04379, EC 5.3.3.10). Catalysed by 5-carboxymethyl-2-hydroxymuconate isomerase: G3T16_11045.
* 2,3-Dihydroxy-p-cumate <=> 2-Hydroxy-3-carboxy-6-oxo-7-methylocta-2,4-dienoate. 2,3-Dihydroxy-p-cumate + Oxygen <=> 2-Hydroxy-3-carboxy-6-oxo-7-methylocta-2,4-dienoate (R05248, EC 1.13.11.-). Catalysed by 2,3-dihydroxy-p-cumate/2,3-dihydroxybenzoate 3,4-dioxygenase: G3T16_05395.
* 2-Hydroxy-3-carboxy-6-oxo-7-methylocta-2,4-dienoate <=> 2-Hydroxy-6-oxo-7-methylocta-2,4-dienoate. 2-Hydroxy-3-carboxy-6-oxo-7-methylocta-2,4-dienoate <=> 2-Hydroxy-6-oxo-7-methylocta-2,4-dienoate + CO2 (R05377, EC 4.1.1.-). Catalysed by HCOMODA/2-hydroxy-3-carboxy-muconic semialdehyde decarboxylase: G3T16_05390.
* 3-Oxopropanoate <=> Acetyl-CoA. 3-Oxopropanoate + CoA + NAD+ <=> Acetyl-CoA + CO2 + NADH + H+ (R00705, EC 1.2.1.18, 1.2.1.27). Catalysed by malonate-semialdehyde dehydrogenase (acetylating) / methylmalonate-semialdehyde dehydrogenase: mmsA (G3T16_06355).
* 3-Oxopropanoate <=> Acetyl-CoA. 3-Oxopropanoate + CoA + NADP+ <=> Acetyl-CoA + CO2 + NADPH + H+ (R00706, EC 1.2.1.18). Catalysed by malonate-semialdehyde dehydrogenase (acetylating) / methylmalonate-semialdehyde dehydrogenase: mmsA.
* D-Fructose 6-phosphate <=> D-Fructose 1,6-bisphosphate. ATP + D-Fructose 6-phosphate <=> ADP + D-Fructose 1,6-bisphosphate (R00756, EC 2.7.1.11). Catalysed by ATP-dependent phosphofructokinase / diphosphate-dependent phosphofructokinase: G3T16_05115.
* Oxaloacetate <=> Phosphoenolpyruvate. ATP + Oxaloacetate <=> ADP + Phosphoenolpyruvate + CO2 (R00341, EC 4.1.1.49). Catalysed by phosphoenolpyruvate carboxykinase (ATP): G3T16_07235, pckA (G3T16_17300).
* Sulfate <=> Adenylyl sulfate. ATP + Sulfate <=> Diphosphate + Adenylyl sulfate (R00529, EC 2.7.7.4). Catalysed by sulfate adenylyltransferase: sat (G3T16_15915).
* Sulfite <=> Hydrogen sulfide. Hydrogen sulfide + 3 NADP+ + 3 H2O <=> Sulfite + 3 NADPH + 3 H+ (R00858, EC 1.8.1.2). Catalysed by sulfite reductase (NADPH) hemoprotein beta-component: G3T16_20605.
* Thiosulfate <=> Sulfate. Thiosulfate + 5 H2O + 8 Ferricytochrome c <=> 2 Sulfate + 8 Ferrocytochrome c + 10 H+ (R10151). Catalysed by sulfane dehydrogenase subunit SoxC: soxC (G3T16_11185); S-disulfanyl-L-cysteine oxidoreductase SoxD: G3T16_11190.
* Anthranilate <=> Catechol. Anthranilate + Oxygen + NADH + H+ <=> Catechol + Ammonia + CO2 + NAD+ (R00823, EC 1.14.12.1). Catalysed by anthranilate 1,2-dioxygenase large subunit: G3T16_00435, G3T16_00480; anthranilate 1,2-dioxygenase small subunit: G3T16_00430, G3T16_00475; anthranilate 1,2-dioxygenase ferredoxin component: G3T16_00470.
* Anthranilate <=> Catechol. Anthranilate + Oxygen + NADPH + H+ <=> Catechol + Ammonia + CO2 + NADP+ (R00825, EC 1.14.12.1). Catalysed by anthranilate 1,2-dioxygenase large subunit: G3T16_00435, G3T16_00480; anthranilate 1,2-dioxygenase small subunit: G3T16_00430, G3T16_00475; anthranilate 1,2-dioxygenase ferredoxin component: G3T16_00470.
* (Z)-But-2-ene-1,2,3-tricarboxylate <=> (2S,3R)-3-Hydroxybutane-1,2,3-tricarboxylate. (2S,3R)-3-Hydroxybutane-1,2,3-tricarboxylate <=> (Z)-But-2-ene-1,2,3-tricarboxylate + H2O (R04425, EC 4.2.1.99). Catalysed by aconitate hydratase 2 / 2-methylisocitrate dehydratase: acnB.
* Acetaldehyde <=> Acetate. Acetaldehyde + NAD+ + H2O <=> Acetate + NADH + H+ (R00710, EC 1.2.1.3). Catalysed by aldehyde dehydrogenase (NAD+): G3T16_02670, G3T16_05635, G3T16_06255.
* Glycolate <=> Glyoxylate. Glycolate + NAD+ <=> Glyoxylate + NADH + H+ (R00717, EC 1.1.1.26). Catalysed by glyoxylate reductase: G3T16_02505, G3T16_08520.
* Fumarate + Acetoacetate <=> 4-Fumarylacetoacetate. Acetoacetate + Fumarate <=> 4-Fumarylacetoacetate + H2O (R01364, EC 3.7.1.2). Catalysed by fumarylacetoacetate (FAA) hydrolase: G3T16_05235.
* (S)-Malate <=> Glyoxylate. (S)-Malate + CoA <=> Acetyl-CoA + H2O + Glyoxylate (R00472, EC 2.3.3.9). Catalysed by malate synthase: G3T16_05655, G3T16_15770.
* Pyruvate <=> Phosphoenolpyruvate. ATP + Pyruvate <=> ADP + Phosphoenolpyruvate (R00200, EC 2.7.1.40). Catalysed by pyruvate kinase: pyk (G3T16_08680).
* Enolpyruvoyl-2-diphospho-5'-guanosine + 7,8-Didemethyl-8-hydroxy-5-deazariboflavin <=> Dehydro coenzyme F420-0. Enolpyruvoyl-2-diphospho-5'-guanosine + 7,8-Didemethyl-8-hydroxy-5-deazariboflavin <=> GMP + Dehydro coenzyme F420-0 (R12648, EC 2.7.8.28). Catalysed by LPPG:FO 2-phospho-L-lactate transferase: G3T16_02860.
* Pyruvate <=> Acetyl-CoA. Pyruvate + CoA + NAD+ <=> Acetyl-CoA + CO2 + NADH + H+ (R00209, EC 1.2.1.104). Catalysed by pyruvate dehydrogenase E1 component: aceE (G3T16_13690); dihydrolipoyl dehydrogenase: G3T16_01000, lpdA (G3T16_02155); pyruvate dehydrogenase E2 component (dihydrolipoyllysine-residue acetyltransferase): G3T16_09610, aceF (G3T16_13695).
* Pyruvate + Succinate semialdehyde <=> 2,4-Dihydroxyhept-2-enedioate. Succinate semialdehyde + Pyruvate <=> 2,4-Dihydroxyhept-2-enedioate (R01647, EC 4.1.2.52). Catalysed by 4-hydroxy-2-oxoheptanedioate aldolase: hpaI (G3T16_11035).
* (S)-3-Hydroxybutanoyl-CoA <=> Acetoacetyl-CoA. (S)-3-Hydroxybutanoyl-CoA + NADP+ <=> Acetoacetyl-CoA + NADPH + H+ (R01976, EC 1.1.1.157). Catalysed by 3-hydroxybutyryl-CoA dehydrogenase: G3T16_14955.
* 2-Hydroxymuconate semialdehyde <=> 3-Carboxy-2-hydroxymuconate semialdehyde. 2-Hydroxymuconate semialdehyde + CO2 <=> 3-Carboxy-2-hydroxymuconate semialdehyde (R02763, EC 4.1.1.-). Catalysed by HCOMODA/2-hydroxy-3-carboxy-muconic semialdehyde decarboxylase: G3T16_05390.
* L-Glutamate <=> L-Glutamine. 2 L-Glutamate + NADP+ <=> L-Glutamine + 2-Oxoglutarate + NADPH + H+ (R00114, EC 1.4.1.13). Catalysed by glutamate synthase (NADPH) large chain: gltB; glutamate synthase (NADPH) small chain: G3T16_10890.
* 2-Oxoglutarate <=> Succinyl-CoA. 2-Oxoglutarate + CoA + NAD+ <=> Succinyl-CoA + CO2 + NADH + H+ (R08549, EC 1.2.1.105). Catalysed by 2-oxoglutarate dehydrogenase E1 component: G3T16_02165; dihydrolipoyl dehydrogenase: G3T16_01000, lpdA; 2-oxoglutarate dehydrogenase E2 component (dihydrolipoamide succinyltransferase): odhB (G3T16_02160).
* L-Glutamate <=> L-Glutamyl-tRNA(Glu). tRNA(Glu) + L-Glutamate + ATP <=> L-Glutamyl-tRNA(Glu) + Diphosphate + AMP (R05578, EC 6.1.1.17). Catalysed by glutamyl-tRNA synthetase: G3T16_00725.
* L-Glutamyl-tRNA(Glu) <=> (S)-4-Amino-5-oxopentanoate. L-Glutamyl-tRNA(Glu) + NADPH + H+ <=> (S)-4-Amino-5-oxopentanoate + tRNA(Glu) + NADP+ (R04109, EC 1.2.1.70). Catalysed by glutamyl-tRNA reductase: G3T16_15355.
* (S)-4-Amino-5-oxopentanoate <=> 5-Aminolevulinate. 5-Aminolevulinate <=> (S)-4-Amino-5-oxopentanoate (R02272, EC 5.4.3.8). Catalysed by glutamate-1-semialdehyde 2,1-aminomutase: hemL (G3T16_11855).
* 5-Aminolevulinate <=> Porphobilinogen. 2 5-Aminolevulinate <=> Porphobilinogen + 2 H2O (R00036, EC 4.2.1.24). Catalysed by porphobilinogen synthase: hemB (G3T16_11850).
* Porphobilinogen <=> Hydroxymethylbilane. 4 Porphobilinogen + H2O <=> Hydroxymethylbilane + 4 Ammonia (R00084, EC 2.5.1.61). Catalysed by hydroxymethylbilane synthase: hemC (G3T16_07405).
* Hydroxymethylbilane <=> Uroporphyrinogen III. Hydroxymethylbilane <=> Uroporphyrinogen III + H2O (R03165, EC 4.2.1.75). Catalysed by uroporphyrinogen-III synthase: G3T16_07400.

The pathway described above: Microbial metabolism in diverse environments - Kineobactrum salinum
KEGG pathway kim01120
Class: Pathway map
